pyruvate fermentation to butanol I in Roseicyclus elongatus
Subsystem of Roseibacterium-elongatum (paromita98/RECONSTRUCTION-OF-GENOME-SCALE-METABOLIC-MODEL), a genome-scale metabolic model of Roseicyclus elongatus. It holds 30 reactions and 9 genes.

1. Glycerol:NADP+ oxidoreductase (rxn00765_c0), EC 1.1.1.21, 1.1.1.139
   NADP + Glycerol ⇌ H+ + NADPH + D-Glyceraldehyde  (cytosol)

2. butanal:NAD+ oxidoreductase (CoA-acylating) (rxn00869_c0), EC 1.2.1.10
   NAD + CoA + Butanal ⇌ H+ + NADH + Butyryl-CoA  (cytosol)

3. butanoyl-CoA:acetyl-CoA C-butanoyltransferase (rxn00874_c0), EC 2.3.1.9, 2.3.1.16
   Acetyl-CoA + Butyryl-CoA ⇌ CoA + 3-Oxohexanoyl-CoA  (cytosol)
   Genes: NZ_CP004372_1_2277660_2278862

4. (S)-Hydroxyhexanoyl-CoA:NAD+ oxidoreductase (rxn03249_c0), EC 1.1.1.35
   NAD + (S)-Hydroxyhexanoyl-CoA ⇌ H+ + NADH + 3-Oxohexanoyl-CoA  (cytosol)
   Genes: NZ_CP004372_1_2295859_2297715 or NZ_CP004372_1_3503063_3505222

5. (S)-3-Hydroxybutanoyl-CoA:NAD+ oxidoreductase (rxn01451_c0), EC 1.1.1.35
   NAD + (S)-3-Hydroxybutyryl-CoA ⇌ H+ + NADH + Acetoacetyl-CoA  (cytosol)
   Genes: NZ_CP004372_1_2295859_2297715 or NZ_CP004372_1_3503063_3505222

6. Acetyl-CoA:acetyl-CoA C-acetyltransferase (rxn00178_c0), EC 2.3.1.9
   2 Acetyl-CoA ⇌ CoA + Acetoacetyl-CoA  (cytosol)
   Genes: NZ_CP004372_1_2277660_2278862 or NZ_CP004372_1_3500904_3502112 or NZ_CP004372_1_807003_805837 or NZ_CP004372_1_977995_976835

7. (S)-3-Hydroxybutanoyl-CoA hydro-lyase (rxn02167_c0), EC 4.2.1.55
   (S)-3-Hydroxybutyryl-CoA ⇌ H2O + Crotonyl-CoA  (cytosol)

8. (3R)-3-Hydroxybutanoyl-CoA hydro-lyase (rxn02168_c0), EC 4.2.1.55
   (R)-3-Hydroxybutanoyl-CoA ⇌ H2O + Crotonyl-CoA  (cytosol)

9. rxn03874 (rxn03874_c0), EC 4.2.1.55
   H2O + H+ + Crotonyl-CoA ⇌ 3-Hydroxybutanoyl-CoA  (cytosol)

10. Butyryl-CoA dehydrogenase (Etf complex) (rxn90001_c0), EC 1.3.1.109
   2 NADH + Crotonyl-CoA + 2 Oxidizedferredoxin → 2 NAD + Butyryl-CoA + 2 Reducedferredoxin  (cytosol)
   Genes: NZ_CP004372_1_1484028_1482862 or NZ_CP004372_1_185661_184528 or NZ_CP004372_1_2983959_2985089

11. pyruvate ferredoxin oxidoreductase (rxn05938_c0), EC 1.2.7.1, 1.2.7.2
   H+ + CO2 + Acetyl-CoA + 2 Reducedferredoxin ⇌ Pyruvate + CoA + 2 Oxidizedferredoxin  (cytosol)

12. PDH2 (rxn10951_c0), EC 1.2.7.1, 1.2.7.2
   2 H+ + Pyruvate + CoA + FMN → CO2 + Acetyl-CoA + FMNH2  (cytosol)

13. 2-oxobutanoate:ferredoxin 2-oxidoreductase (CoA-propionylating) (rxn05940_c0), EC 1.2.7.1, 1.2.7.2
   CoA + 2-Oxobutyrate + 2 Oxidizedferredoxin → H+ + CO2 + Propionyl-CoA + 2 Reducedferredoxin  (cytosol)

14. (S)-3-Hydroxyhexadecanoyl-CoA:NAD+ oxidoreductase (rxn03239_c0), EC 1.1.1.35
   NAD + (S)-3-Hydroxyhexadecanoyl-CoA ⇌ H+ + NADH + 3-Oxopalmitoyl-CoA  (cytosol)
   Genes: NZ_CP004372_1_2295859_2297715 or NZ_CP004372_1_3503063_3505222

15. (S)-3-Hydroxydodecanoyl-CoA:NAD+ oxidoreductase (rxn03242_c0), EC 1.1.1.35
   NAD + (S)-3-Hydroxydodecanoyl-CoA ⇌ H+ + NADH + 3-Oxododecanoyl-CoA  (cytosol)
   Genes: NZ_CP004372_1_2295859_2297715 or NZ_CP004372_1_3503063_3505222

16. (S)-Hydroxydecanoyl-CoA:NAD+ oxidoreductase (rxn03244_c0), EC 1.1.1.35
   NAD + (S)-Hydroxydecanoyl-CoA ⇌ H+ + NADH + 3-Oxodecanoyl-CoA  (cytosol)
   Genes: NZ_CP004372_1_2295859_2297715 or NZ_CP004372_1_3503063_3505222

17. (S)-Hydroxyoctanoyl-CoA:NAD+ oxidoreductase (rxn03246_c0), EC 1.1.1.35
   NAD + (S)-Hydroxyoctanoyl-CoA ⇌ H+ + NADH + 3-Oxooctanoyl-CoA  (cytosol)
   Genes: NZ_CP004372_1_2295859_2297715 or NZ_CP004372_1_3503063_3505222

18. 3alpha,7alpha,24-trihydroxy-5beta-cholestanoyl-CoA:NAD+ oxidoreductase (rxn03287_c0), EC 1.1.1.35
   NAD + 3alpha,7alpha,24-Trihydroxy-5beta-cholestanoyl-CoA ⇌ H+ + NADH + 3alpha,7alpha-Dihydroxy-5beta-24-oxocholestanoyl-CoA  (cytosol)
   Genes: NZ_CP004372_1_2295859_2297715 or NZ_CP004372_1_3503063_3505222

19. 3alpha,7alpha,12alpha,24-tetrahydroxy-5beta-cholestanoyl-CoA:NAD+ oxidoreductase (rxn03289_c0), EC 1.1.1.35
   NAD + 3alpha,7alpha,12alpha,24-Tetrahydroxy-5beta-cholestanoyl-CoA ⇌ H+ + NADH + 3alpha,7alpha,12alpha-Trihydroxy-5beta-24-oxocholestanoyl-CoA  (cytosol)
   Genes: NZ_CP004372_1_2295859_2297715 or NZ_CP004372_1_3503063_3505222

20. 3alpha,7alpha,12alpha,24-tetrahydroxy-5beta-cholestanoyl-CoA:NAD+ oxidoreductase (rxn15495_c0), EC 1.1.1.35
   NAD + (24R,25R)-3alpha,7alpha,12alpha,24-Tetrahydroxy-5beta-cholestan-26- oyl-CoA ⇌ H+ + NADH + 3alpha,7alpha,12alpha-Trihydroxy-5beta-24-oxocholestanoyl-CoA  (cytosol)
   Genes: NZ_CP004372_1_2295859_2297715 or NZ_CP004372_1_3503063_3505222

21. (3S)-3-Hydroxyacyl-CoA:NAD+ oxidoreductase (rxn03860_c0), EC 1.1.1.35
   NAD + (Hydroxymethylphenyl)succinyl-CoA ⇌ H+ + NADH + Benzoylsuccinyl-CoA  (cytosol)
   Genes: NZ_CP004372_1_2295859_2297715 or NZ_CP004372_1_3503063_3505222

22. (S)-3-hydroxyacyl-CoA:NAD+ oxidoreductase (rxn04750_c0), EC 1.1.1.35
   H+ + NADH + 3-Oxoadipyl-CoA → NAD + (3S)-3-Hydroxyadipyl-CoA  (cytosol)
   Genes: NZ_CP004372_1_2295859_2297715 or NZ_CP004372_1_3503063_3505222

23. (3S)-3-Hydroxyacyl-CoA:NAD+ oxidoreductase (rxn06037_c0), EC 1.1.1.35
   NAD + (S)-3-Hydroxyacyl-CoA ⇌ H+ + NADH + 3-Oxoacyl-CoA  (cytosol)
   Genes: NZ_CP004372_1_2295859_2297715 or NZ_CP004372_1_3503063_3505222

24. (S)-3-Hydroxytetradecanoyl-CoA:NAD+ oxidoreductase (rxn06777_c0), EC 1.1.1.35
   H+ + NADH + 3-Oxotetradecanoyl-CoA → NAD + (S)-3-Hydroxytetradecanoyl-CoA  (cytosol)
   Genes: NZ_CP004372_1_2295859_2297715 or NZ_CP004372_1_3503063_3505222

25. rxn07680 (rxn07680_c0), EC 1.1.1.35
   NAD + 3-Hydroxy-OPC8-CoA ⇌ H+ + NADH + 3-Oxo-OPC8-CoA  (cytosol)
   Genes: NZ_CP004372_1_2295859_2297715 or NZ_CP004372_1_3503063_3505222

26. rxn07684 (rxn07684_c0), EC 1.1.1.35
   NAD + 3-Hydroxy-OPC6-CoA ⇌ H+ + NADH + 3-Oxo-OPC6-CoA  (cytosol)
   Genes: NZ_CP004372_1_2295859_2297715 or NZ_CP004372_1_3503063_3505222

27. rxn07688 (rxn07688_c0), EC 1.1.1.35
   NAD + 3-Hydroxy-OPC4-CoA ⇌ H+ + NADH + 3-Oxo-OPC4-CoA  (cytosol)
   Genes: NZ_CP004372_1_2295859_2297715 or NZ_CP004372_1_3503063_3505222

28. 3-hydroxy-5-methylhex-4-enoyl-CoA:NAD+ oxidoreductase (rxn07883_c0), EC 1.1.1.35
   NAD + 3-Hydroxy-5-methylhex-4-enoyl-CoA ⇌ H+ + NADH + 5-Methyl-3-oxo-4-hexenoyl-CoA  (cytosol)
   Genes: NZ_CP004372_1_2295859_2297715 or NZ_CP004372_1_3503063_3505222

29. 3-hydroxyacyl-CoA dehydrogenase (3-oxooctadecanoyl-CoA) (rxn08700_c0), EC 1.1.1.35
   NAD + (S)-3-Hydroxyoctadecanoyl-CoA → H+ + NADH + 3-Oxostearoyl-CoA  (cytosol)
   Genes: NZ_CP004372_1_2295859_2297715 or NZ_CP004372_1_3503063_3505222

30. 3-Hydroxy-2-methylpropanoate:NAD+ oxidoreductase (rxn15510_c0), EC 1.1.1.35
   NAD + (2R)-3-hydroxy-2-methylpropanoate ⇌ H+ + NADH + (2S)-2-methyl-3-oxopropanoate  (cytosol)
   Genes: NZ_CP004372_1_2295859_2297715 or NZ_CP004372_1_3503063_3505222

Genes: NZ_CP004372_1_2277660_2278862, NZ_CP004372_1_3500904_3502112, NZ_CP004372_1_807003_805837, NZ_CP004372_1_977995_976835, NZ_CP004372_1_2295859_2297715, NZ_CP004372_1_3503063_3505222, NZ_CP004372_1_1484028_1482862, NZ_CP004372_1_185661_184528, NZ_CP004372_1_2983959_2985089